Nucleotide metabolism - Peribacillus sp. S4
KEGG pathway pers01232
Organism: Peribacillus sp. S4 (Prokaryotes > Bacteria > Bacilli > Peribacillus)
Genes are placed on KEGG's reference pathway by orthology. The organism may not use every step.
Only part of this genome's gene assignments is listed here.
Class: Pathway map

Adenine ribonucleotide biosynthesis, IMP => ADP,ATP (module M00049, complete in this genome)
(1) IMP => N6-(1,2-Dicarboxyethyl)-AMP. Reaction R01135.
(2) N6-(1,2-Dicarboxyethyl)-AMP => AMP. N6-(1,2-Dicarboxyethyl)-AMP <=> Fumarate + AMP (R01083, EC 4.3.2.2). Catalysed by adenylosuccinate lyase: purB (ACJ9PY_02210).
(3) AMP <=> ADP. Reaction R00127 or R00333.
(4) ADP <=> ATP. ATP + NDP <=> ADP + Nucleoside triphosphate (R00331, EC 2.7.4.6). Catalysed by nucleoside-diphosphate kinase: ndk (ACJ9PY_16565).

Guanine ribonucleotide biosynthesis, IMP => GDP,GTP (module M00050, partly present)
(1) IMP => Xanthosine 5'-phosphate. Reaction R01130.
(2) Xanthosine 5'-phosphate => GMP. ATP + Xanthosine 5'-phosphate + Ammonia <=> AMP + Diphosphate + GMP (R01230, EC 6.3.5.2). Catalysed by GMP synthase (glutamine-hydrolysing): guaA (ACJ9PY_02095). Alternatively: ATP + Xanthosine 5'-phosphate + L-Glutamine + H2O <=> AMP + Diphosphate + GMP + L-Glutamate (R01231, EC 6.3.5.2). Catalysed by GMP synthase (glutamine-hydrolysing): guaA.
(3) GMP <=> GDP. ATP + GMP <=> ADP + GDP (R00332, EC 2.7.4.8). Catalysed by guanylate kinase: gmk (ACJ9PY_07985).
(4) GDP <=> GTP. ATP + GDP <=> ADP + GTP (R00330, EC 2.7.4.6). Catalysed by nucleoside-diphosphate kinase: ndk.

Deoxyribonucleotide biosynthesis, ADP/GDP/CDP/UDP => dATP/dGTP/dCTP/dUTP (module M00053, partly present)
(1) ADP => dADP. Reaction R02017.
(2) dADP <=> dATP. ATP + dADP <=> ADP + dATP (R01137, EC 2.7.4.6). Catalysed by nucleoside-diphosphate kinase: ndk.
(3) New starting compound: GDP => dGDP. Reaction R02019.
(4) dGDP <=> dGTP. ATP + dGDP <=> ADP + dGTP (R01857, EC 2.7.4.6). Catalysed by nucleoside-diphosphate kinase: ndk.
(5) New starting compound: CDP => dCDP. Reaction R02024.
(6) dCDP <=> dCTP. ATP + dCDP <=> ADP + dCTP (R02326, EC 2.7.4.6). Catalysed by nucleoside-diphosphate kinase: ndk.
(7) New starting compound: UDP <=> dUDP. Reaction R02018.
(8) dUDP <=> dUTP. ATP + dUDP <=> ADP + dUTP (R02331, EC 2.7.4.6). Catalysed by nucleoside-diphosphate kinase: ndk.

Pyrimidine ribonucleotide biosynthesis, UMP => UDP/UTP,CDP/CTP (module M00052, partly present)
(1) UMP <=> UDP. ATP + UMP <=> ADP + UDP (R00158, EC 2.7.4.22). Catalysed by uridylate kinase: pyrH (ACJ9PY_08275).
(2) UDP <=> UTP. ATP + UDP <=> ADP + UTP (R00156, EC 2.7.4.6). Catalysed by nucleoside-diphosphate kinase: ndk.
(3) UTP => CTP. Reaction R00571 or R00573.
(4) CTP <=> CDP. ATP + CDP <=> ADP + CTP (R00570, EC 2.7.4.6). Catalysed by nucleoside-diphosphate kinase: ndk.

Guanine ribonucleotide degradation, GMP => Urate (module M00959, partly present)
(1) GMP => Guanosine. GMP + H2O <=> Guanosine + Orthophosphate (R01227, EC 3.1.3.5). Catalysed by 5'-nucleotidase: ACJ9PY_10355.
(2) Guanosine <=> Guanine. Guanosine + Orthophosphate <=> Guanine + alpha-D-Ribose 1-phosphate (R02147, EC 2.4.2.1). Catalysed by purine-nucleoside phosphorylase: deoD (ACJ9PY_15020).
(3) Guanine => Xanthine. Reaction R01676.
(4) Xanthine => Urate. Reaction R02103 or R02107.

Further reactions
dTMP => dTDP. ATP + dTMP <=> ADP + dTDP (R02094, EC 2.7.4.9). Catalysed by dTMP kinase: tmk (ACJ9PY_00175).
dTDP <=> dTTP. ATP + dTDP <=> ADP + dTTP (R02093, EC 2.7.4.6). Catalysed by nucleoside-diphosphate kinase: ndk.
IMP => Inosine. IMP + H2O <=> Inosine + Orthophosphate (R01126, EC 3.1.3.5). Catalysed by 5'-nucleotidase: ACJ9PY_10355.
AMP => Adenosine. AMP + H2O <=> Adenosine + Orthophosphate (R00183, EC 3.1.3.5). Catalysed by 5'-nucleotidase: ACJ9PY_10355.
Inosine <=> Hypoxanthine. Inosine + Orthophosphate <=> Hypoxanthine + alpha-D-Ribose 1-phosphate (R01863, EC 2.4.2.1). Catalysed by purine-nucleoside phosphorylase: deoD.
Hypoxanthine => IMP. IMP + Diphosphate <=> Hypoxanthine + 5-Phospho-alpha-D-ribose 1-diphosphate (R01132, EC 2.4.2.8). Catalysed by hypoxanthine phosphoribosyltransferase: hpt (ACJ9PY_00410).
GMP => IMP. IMP + Ammonia + NADP+ <=> GMP + NADPH + H+ (R01134, EC 1.7.1.7). Catalysed by GMP reductase: guaC (ACJ9PY_19805).
dGMP => Deoxyguanosine. dGMP + H2O <=> Deoxyguanosine + Orthophosphate (R01968, EC 3.1.3.5). Catalysed by 5'-nucleotidase: ACJ9PY_10355.
Deoxyguanosine <=> Guanine. Deoxyguanosine + Orthophosphate <=> Guanine + 2-Deoxy-D-ribose 1-phosphate (R01969, EC 2.4.2.1). Catalysed by purine-nucleoside phosphorylase: deoD.
Guanine => GMP. GMP + Diphosphate <=> Guanine + 5-Phospho-alpha-D-ribose 1-diphosphate (R01229, EC 2.4.2.8). Catalysed by hypoxanthine phosphoribosyltransferase: hpt.
dGMP <=> dGDP. ATP + dGMP <=> ADP + dGDP (R02090, EC 2.7.4.8). Catalysed by guanylate kinase: gmk.
Uracil => UMP. UMP + Diphosphate <=> Uracil + 5-Phospho-alpha-D-ribose 1-diphosphate (R00966, EC 2.4.2.9). Catalysed by uracil phosphoribosyltransferase: upp (ACJ9PY_25945); pyrimidine operon attenuation protein / uracil phosphoribosyltransferase: pyrR (ACJ9PY_07910).
UMP => Uridine. UMP + H2O <=> Uridine + Orthophosphate (R00963, EC 3.1.3.5). Catalysed by 5'-nucleotidase: ACJ9PY_10355.
Uridine => UMP. ATP + Uridine <=> ADP + UMP (R00964, EC 2.7.1.48). Catalysed by uridine kinase: udk (ACJ9PY_18040).
Uridine => UMP. GTP + Uridine <=> GDP + UMP (R00968, EC 2.7.1.48). Catalysed by uridine kinase: udk.
CMP => Cytidine. CMP + H2O <=> Cytidine + Orthophosphate (R00511, EC 3.1.3.5). Catalysed by 5'-nucleotidase: ACJ9PY_10355.
Cytidine => CMP. ATP + Cytidine <=> ADP + CMP (R00513, EC 2.7.1.48). Catalysed by uridine kinase: udk.
CMP <=> CDP. ATP + CMP <=> ADP + CDP (R00512, EC 2.7.4.25). Catalysed by CMP/dCMP kinase: cmk (ACJ9PY_16665).
Cytidine => CMP. GTP + Cytidine <=> GDP + CMP (R00517, EC 2.7.1.48). Catalysed by uridine kinase: udk.
dUMP => dUDP. ATP + dUMP <=> ADP + dUDP (R02098, EC 2.7.4.9). Catalysed by dTMP kinase: tmk.
dUMP => Deoxyuridine. dUMP + H2O <=> Deoxyuridine + Orthophosphate (R02102, EC 3.1.3.5). Catalysed by 5'-nucleotidase: ACJ9PY_10355.
dCMP => Deoxycytidine. dCMP + H2O <=> Deoxycytidine + Orthophosphate (R01664, EC 3.1.3.5). Catalysed by 5'-nucleotidase: ACJ9PY_10355.
Deoxycytidine => dCMP. ATP + Deoxycytidine <=> ADP + dCMP (R01666, EC 2.7.1.74). Catalysed by deoxyadenosine/deoxycytidine kinase: ACJ9PY_00090.
dCMP <=> dCDP. ATP + dCMP <=> ADP + dCDP (R01665, EC 2.7.4.25). Catalysed by CMP/dCMP kinase: cmk.
dTMP => Thymidine. dTMP + H2O <=> Thymidine + Orthophosphate (R01569, EC 3.1.3.5). Catalysed by 5'-nucleotidase: ACJ9PY_10355.
Adenosine <=> Adenine. Adenosine + Orthophosphate <=> Adenine + alpha-D-Ribose 1-phosphate (R01561, EC 2.4.2.1). Catalysed by purine-nucleoside phosphorylase: deoD.
Xanthine => Xanthosine 5'-phosphate. Xanthosine 5'-phosphate + Diphosphate <=> Xanthine + 5-Phospho-alpha-D-ribose 1-diphosphate (R02142, EC 2.4.2.8). Catalysed by hypoxanthine phosphoribosyltransferase: hpt.
Xanthosine 5'-phosphate => Xanthosine. Xanthosine 5'-phosphate + H2O <=> Xanthosine + Orthophosphate (R02719, EC 3.1.3.5). Catalysed by 5'-nucleotidase: ACJ9PY_10355.
Xanthosine <=> Xanthine. Xanthosine + Orthophosphate <=> Xanthine + alpha-D-Ribose 1-phosphate (R02297, EC 2.4.2.1). Catalysed by purine-nucleoside phosphorylase: deoD.
dIDP <=> dITP. ATP + dIDP <=> ADP + dITP (R03530, EC 2.7.4.6). Catalysed by nucleoside-diphosphate kinase: ndk.
2'-Deoxyinosine 5'-phosphate => Deoxyinosine. 2'-Deoxyinosine 5'-phosphate + H2O <=> Deoxyinosine + Orthophosphate (R12958, EC 3.1.3.5). Catalysed by 5'-nucleotidase: ACJ9PY_10355.
Deoxyinosine <=> Hypoxanthine. Deoxyinosine + Orthophosphate <=> Hypoxanthine + 2-Deoxy-D-ribose 1-phosphate (R02748, EC 2.4.2.1). Catalysed by purine-nucleoside phosphorylase: deoD.
IDP <=> ITP. ATP + IDP <=> ADP + ITP (R00722, EC 2.7.4.6). Catalysed by nucleoside-diphosphate kinase: ndk.
dAMP => Deoxyadenosine. dAMP + H2O <=> Deoxyadenosine + Orthophosphate (R02088, EC 3.1.3.5). Catalysed by 5'-nucleotidase: ACJ9PY_10355.
Deoxyadenosine => dAMP. ATP + Deoxyadenosine <=> ADP + dAMP (R02089, EC 2.7.1.76). Catalysed by deoxyadenosine/deoxycytidine kinase: ACJ9PY_00090.
Deoxyadenosine <=> Adenine. Deoxyadenosine + Orthophosphate <=> Adenine + 2-Deoxy-D-ribose 1-phosphate (R02557, EC 2.4.2.1). Catalysed by purine-nucleoside phosphorylase: deoD.

Modules complete in this genome
Adenine ribonucleotide biosynthesis, IMP => ADP,ATP (M00049)
